One subsystem of NT5007 (franciscozorrilla/melanie_screen_GEMs), a genome-scale metabolic model of an organism or community that the file does not name: 16 reactions and 18 genes.
The model file names no subsystems; reactions are grouped by the subsystem or pathway that their identifiers have in BiGG, VMH, KEGG or MetaCyc, so a group may be only a fragment of its pathway.

- D-Glycerate 2-phosphate <=> H2O + Phosphoenolpyruvate in the cytosol. Enolase (EC 4.2.1.11), encoded by NZ_WBOA01000001_1_249 or NZ_WBOA01000001_1_710.
- ADP + H+ + Phosphoenolpyruvate => ATP + Pyruvate in the cytosol. Pyruvate kinase (EC 2.7.1.40), encoded by NZ_WBOA01000001_1_665.
- L-Lactate + NAD+ <=> H+ + NADH + Pyruvate in the cytosol. L-lactate dehydrogenase (EC 1.1.1.27), encoded by NZ_WBOA01000001_1_22 or NZ_WBOA01000002_1_140.
- CoA + NAD+ + Pyruvate => Acetyl-CoA + CO2 + NADH in the cytosol. Pyruvate dehydrogenase (EC 2.3.1.12), encoded by NZ_WBOA01000001_1_9.
- D-Glycerate 2-phosphate <=> 3-Phospho-D-glycerate in the cytosol. Phosphoglycerate mutase (EC 5.4.2.12), encoded by NZ_WBOA01000001_1_365 or NZ_WBOA01000002_1_237.
- 3-Phospho-D-glycerate + ATP <=> 3-Phospho-D-glyceroyl phosphate + ADP in the cytosol. Phosphoglycerate kinase (EC 2.7.2.3), encoded by NZ_WBOA01000001_1_247.
- Glyceraldehyde 3-phosphate + NAD+ + Phosphate <=> 3-Phospho-D-glyceroyl phosphate + H+ + NADH in the cytosol. Glyceraldehyde-3-phosphate dehydrogenase (EC 1.2.1.59), encoded by NZ_WBOA01000001_1_246.
- D-Fructose 1,6-bisphosphate <=> Dihydroxyacetone phosphate + Glyceraldehyde 3-phosphate in the cytosol. Fructose-bisphosphate aldolase (EC 4.1.2.13), encoded by NZ_WBOA01000001_1_1082.
- Dihydroxyacetone phosphate <=> Glyceraldehyde 3-phosphate in the cytosol. Triose-phosphate isomerase (EC 5.3.1.1), encoded by NZ_WBOA01000001_1_248.
- D-Glucose 6-phosphate + H2O => D-Glucose + Phosphate in the cytosol. Glucose-6-phosphate phosphatase (EC 3.1.3.9), encoded by NZ_WBOA01000001_1_1063.
- ATP + D-Glucose => ADP + D-Glucose 6-phosphate + H+ in the cytosol. Hexokinase (D-glucose:ATP) (EC 2.7.1.2), encoded by NZ_WBOA01000001_1_815.
- D-Glucose 6-phosphate <=> D-Fructose 6-phosphate in the cytosol. Glucose-6-phosphate isomerase (EC 5.3.1.9), encoded by NZ_WBOA01000001_1_298.
- ATP + D-Fructose 6-phosphate => ADP + D-Fructose 1,6-bisphosphate + H+ in the cytosol. Phosphofructokinase (EC 2.7.1.11), encoded by NZ_WBOA01000001_1_666.
- Glycogen + Phosphate => D-Glucose 1-phosphate in the cytosol. Glycogen phosphorylase, no gene assigned.
- ATP + D-Glucose 1-phosphate + H+ => ADPglucose + Diphosphate in the cytosol. Glucose-1-phosphate adenylyltransferase (EC 2.7.7.27), encoded by NZ_WBOA01000001_1_911.
- ADPglucose => ADP + Glycogen + H+ in the cytosol. Glycogen synthase (ADPGlc) (EC 2.4.1.21), encoded by NZ_WBOA01000001_1_28.

Genes: NZ_WBOA01000001_1_249, NZ_WBOA01000001_1_710, NZ_WBOA01000001_1_1082, NZ_WBOA01000001_1_1063, NZ_WBOA01000001_1_246, NZ_WBOA01000001_1_28, NZ_WBOA01000001_1_911, NZ_WBOA01000001_1_815, NZ_WBOA01000001_1_22, NZ_WBOA01000002_1_140, NZ_WBOA01000001_1_9, NZ_WBOA01000001_1_666, NZ_WBOA01000001_1_298, NZ_WBOA01000001_1_247, NZ_WBOA01000001_1_365, NZ_WBOA01000002_1_237, NZ_WBOA01000001_1_665, NZ_WBOA01000001_1_248

Subsystem: Glycolysis / Gluconeogenesis